Organism: Escherichia coli (strain B / REL606)
Category: Metabolite Pathway / Metabolic
Propagated by homology from SMP0641519

Description
Phospholipids are membrane components in E. coli. The major phospholipids of E. coli are phosphatidylethanolamine, phosphatidylglycerol, and cardiolipin. All phospholipids contain sn-glycerol-3-phosphate esterified with fatty acids at the sn-1 and sn-2 positions. The reaction starts from a glycerone phosphate (dihydroxyacetone phosphate) produced in glycolysis. The glycerone phosphate is transformed into an sn-glycerol 3-phosphate (glycerol 3 phosphate) by NADPH-driven glycerol-3-phosphate dehydrogenase. sn-Glycerol 3-phosphate is transformed to a 1-acyl-sn-glycerol 3-phosphate (lysophosphatidic acid). This can be achieved by an sn-glycerol-3-phosphate acyltransferase that interacts either with a long-chain acyl-CoA or with an acyl-[acp]. The 1-acyl-sn-glycerol 3-phosphate is transformed into a 1,2-diacyl-sn-glycerol 3-phosphate (phosphatidic acid) through a 1-acylglycerol-3-phosphate O-acyltransferase. This compound is then converted into a CPD-diacylglycerol through a CTP phosphatidate cytididyltransferase. CPD-diacylglycerol can be transformed either into an L-1-phosphatidylserine or an L-1-phosphatidylglycerol-phosphate through a phosphatidylserine synthase or a phosphatidylglycerophosphate synthase, respectively. The L-1-phosphatidylserine transforms into L-1-phosphatidylethanolamine through a phosphatidylserine decarboxylase. On the other hand, L-1-phosphatidylglycerol-phosphate gets transformed into an L-1-phosphatidyl-glycerol through a phosphatidylglycerophosphatase. These 2 products combine to produce a cardiolipin and an ethanolamine. The L-1 phosphatidyl-glycerol can also interact with cardiolipin synthase resulting in a glycerol and a cardiolipin.

Pathway: Cardiolipin Biosynthesis CL(17:0cycw7/i-19:0/17:0cycw7/i-19:0) (SMP0671380)